THIAMINE METABOLISM in an organism or community that the file does not name
Subsystem of iCHO1766 (KontoravdiLab/Bilevel-strain-design), a genome-scale metabolic model of an organism or community that the file does not name. It holds 6 reactions and 2 genes.

- H2O + Thiamine diphosphate -> proton + hydrogenphosphate + thiamine(1+) monophosphate(2-) in the mitochondrion. thiamin pyrophosphatase, mitochondrial (EC 3.6.1, 3.6.1.-, 3.6.1.15), no gene assigned.
- H2O + thiamine(1+) triphosphate(4-) -> proton + hydrogenphosphate + Thiamine diphosphate in the cytosol. thiamine-triphosphatase (EC 3.6.1.28), encoded by 100764351.
- H2O + Thiamine diphosphate -> proton + hydrogenphosphate + thiamine(1+) monophosphate(2-) in the cytosol. thiamin pyrophosphatase (EC 3.6.1, 3.6.1.-, 3.6.1.15), no gene assigned.
- H2O + thiamine(1+) monophosphate(2-) -> hydrogenphosphate + Thiamin in the cytosol. thiamin phosphatase (EC 3.1.3.2), no gene assigned.
- ATP(4-) + Thiamin -> proton + AMP(2-) + Thiamine diphosphate in the cytosol. Thiamin pyrophosphokinase (EC 2.7.6.2), encoded by 100768444.
- ATP(4-) + Thiamine diphosphate -> ADP(3-) + thiamine(1+) triphosphate(4-) in the cytosol. thiamine-diphosphate kinase (EC 2.7.4.15, 2.7.6.2), no gene assigned.